Cardiolipin Biosynthesis CL(a-13:0/14:0/i-16:0/i-24:0) (SMP0309619)

Organism: Mus musculus
Category: Metabolite Pathway / Metabolic

Description:
Cardiolipin (CL) is an important component of the inner mitochondrial membrane where it constitutes about 20% of the total lipid composition. It is essential for the optimal function of numerous enzymes that are involved in mitochondrial energy metabolism (Wikipedia). Cardiolipin biosynthesis occurs mainly in the mitochondria, but there also exists an alternative synthesis route for CDP-diacylglycerol that takes place in the endoplasmic reticulum. This second route may supplement this pathway. All membrane-localized enzymes are coloured dark green in the image. First, dihydroxyacetone phosphate (or glycerone phosphate) from glycolysis is used by the cytosolic enzyme glycerol-3-phosphate dehydrogenase [NAD(+)] to synthesize sn-glycerol 3-phosphate. Second, the mitochondrial outer membrane enzyme glycerol-3-phosphate acyltransferase esterifies an acyl-group to the sn-1 position of sn-glycerol 3-phosphate to form 1-acyl-sn-glycerol 3-phosphate (lysophosphatidic acid or LPA). Third, the enzyme 1-acyl-sn-glycerol-3-phosphate acyltransferase converts LPA into phosphatidic acid (PA or 1,2-diacyl-sn-glycerol 3-phosphate) by esterifying an acyl-group to the sn-2 position of the glycerol backbone. PA is then transferred to the inner mitochondrial membrane to continue cardiolipin synthesis. Fourth, magnesium-dependent phosphatidate cytidylyltransferase catalyzes the conversion of PA into CDP-diacylglycerol. Fifth, CDP-diacylglycerol--glycerol-3-phosphate 3-phosphatidyltransferase synthesizes phosphatidylglycerophosphate (PGP). Sixth, phosphatidylglycerophosphatase and protein-tyrosine phosphatase dephosphorylates PGP to form phosphatidylglycerol (PG). Last, cardiolipin synthase catalyzes the synthesis of cardiolipin by transferring a phosphatidyl group from a second CDP-diacylglycerol to PG. It requires a divalent metal cation cofactor.

References:
PMID 3027100, PMID 3755721, PMID 3015943, PMID 1721057, PMID 16682971, PMID 16141072